One subsystem of Path2Models BMID000000140683, a genome-scale metabolic model of Gordonia polyisoprenivorans (strain DSM 44266 / VH2): 30 reactions and 49 genes.
The model assigns no subsystems; reactions are grouped by the KEGG pathway of their KEGG reaction, so a group may be only a fragment of its pathway. Arrows are two-way because the pipeline did not curate directions.

- H2O + D-glyceraldehyde 3-phosphate + L-tryptophan zwitterion ⇌ L-serine + (1S,2R)-1-C-(indol-3-yl)glycerol 3-phosphate(2-) in the intracellular. L-serine hydro-lyase [adding 1-C-(indol-3-yl)glycerol 3-phosphate; L-tryptophan and glyceraldehyde-3-phosphate-forming] (EC 4.2.1.20), encoded by trpA or trpB or GPOL_RS24865 or MetaCyc_GJWY_2698_MONOMER or MetaCyc_GJWY_2699_MONOMER or MetaCyc_GJWY_4945_MONOMER.
- indole + D-glyceraldehyde 3-phosphate ⇌ (1S,2R)-1-C-(indol-3-yl)glycerol 3-phosphate(2-) in the intracellular. (1S,2R)-1-C-(indol-3-yl)glycerol 3-phosphate D-glyceraldehyde-3-phosphate-lyase (EC 4.1.2.8, 4.2.1.20), encoded by trpA or MetaCyc_GJWY_2698_MONOMER or MetaCyc_GJWY_2699_MONOMER or MetaCyc_GJWY_4945_MONOMER.
- H(+) + 1-(2-carboxylatophenylamino)-1-deoxy-D-ribulose 5-phosphate(3-) ⇌ CO(2) + H2O + (1S,2R)-1-C-(indol-3-yl)glycerol 3-phosphate(2-) in the intracellular. 1-(2-Carboxyphenylamino)-1-deoxy-D-ribulose-5-phosphate carboxy-lyase(cyclizing) (EC 4.1.1.48), encoded by trpC or MetaCyc_GJWY_2700_MONOMER.
- H(+) + prephenate ⇌ CO(2) + H2O + keto-phenylpyruvate in the intracellular. prephenate hydro-lyase (decarboxylating; phenylpyruvate-forming) (EC 1.3.1.12, 4.2.1.51, 4.2.1.91), encoded by pheA or MetaCyc_GJWY_376_MONOMER.
- H(+) + L-arogenate(1-) ⇌ CO(2) + H2O + L-phenylalanine in the intracellular. L-arogenate hydro-lyase (decarboxylating; L-phenylalanine-forming) (EC 4.2.1.51, 4.2.1.91), encoded by pheA.
- prephenate + NAD(+) ⇌ NADH(2-) + CO(2) + 3-(4-hydroxyphenyl)pyruvate in the intracellular. Prephenate:NAD+ oxidoreductase(decarboxylating) (EC 1.3.1.12, 1.3.1.43, 1.3.1.52), encoded by GPOL_RS23875 or MetaCyc_GJWY_4747_MONOMER.
- 2-oxoglutarate + L-tyrosine zwitterion ⇌ 3-(4-hydroxyphenyl)pyruvate + L-glutamate in the intracellular. L-tyrosine:2-oxoglutarate aminotransferase (EC 2.6.1.1, 2.6.1.5, 2.6.1.57, 2.6.1.9), encoded by GPOL_RS11645 or GPOL_RS13640 or cobC or GPOL_RS22390 or hisC.
- CO(2) + 3-(4-hydroxyphenyl)pyruvate + NADPH ⇌ NADP(+) + prephenate in the intracellular. Prephenate:NADP+ oxidoreductase(decarboxylating) (EC 1.3.1.13, 1.3.1.43), encoded by GPOL_RS23875.
- H(+) + NADPH + 3-Dehydroshikimate ⇌ NADP(+) + shikimate in the intracellular. Shikimate:NADP+ 3-oxidoreductase (EC 1.1.1.25, 1.1.1.282), encoded by GPOL_RS25490 or GPOL_RS11170 or GPOL_RS17635 or MetaCyc_GJWY_5077_MONOMER or MetaCyc_GJWY_2229_MONOMER or MetaCyc_GJWY_3510_MONOMER.
- H(+) + 3-phosphoshikimate + ADP ⇌ ATP + shikimate in the intracellular. ATP:shikimate 3-phosphotransferase (EC 2.7.1.71), encoded by GPOL_RS11185 or MetaCyc_GJWY_2232_MONOMER.
- 3-Dehydroshikimate + pyrroloquinoline quinol(3-) ⇌ pyrroloquinoline quinone + shikimate in the intracellular. Shikimate:pyrroloquinoline-quinone 3-oxidoreductase (EC 1.1.5.8, 1.1.99.25), encoded by GPOL_RS25490 or GPOL_RS11170 or GPOL_RS17635.
- H(+) + NADH(2-) + 3-Dehydroshikimate ⇌ shikimate + NAD(+) in the intracellular. shikimate:NAD+ 3-oxidoreductase (EC 1.1.1.-, 1.1.1.25, 1.1.1.282), encoded by GPOL_RS25490 or GPOL_RS11170 or GPOL_RS17635.
- H2O + 2-amino-2,3,7-trideoxy-D-lyxo-hept-6-ulosonate + NAD(+) ⇌ H(+) + NADH(2-) + NH4(+) + (-)-3-dehydroquinate in the intracellular. R08569 (EC 1.4.1.-, 1.4.1.24), encoded by GPOL_RS11585.
- H2O + 3-Dehydroshikimate ⇌ (-)-3-dehydroquinate in the intracellular. 3-Dehydroquinate hydro-lyase (EC 4.2.1.10), encoded by aroQ or MetaCyc_GJWY_430_MONOMER.
- (-)-3-dehydroquinate + phosphate ⇌ 7-phospho-2-dehydro-3-deoxy-D-arabino-heptonate in the intracellular. 2-Dehydro-3-deoxy-D-arabino-heptonate 7-phosphate phosphate-lyase (cyclyzing) (EC 4.2.3.4, 4.6.1.3), encoded by aroB or MetaCyc_GJWY_2312_MONOMER or MetaCyc_GJWY_2233_MONOMER.
- H2O + D-erythrose 4-phosphate(2-) + phosphoenolpyruvate ⇌ 7-phospho-2-dehydro-3-deoxy-D-arabino-heptonate + phosphate in the intracellular. Phosphoenolpyruvate:D-erythrose-4-phosphate C-(1-carboxyvinyl)transferase (phosphate hydrolysing, 2-carboxy-2-oxoethyl-forming) (EC 2.5.1.54, 4.1.2.15), encoded by GPOL_RS07625 or GPOL_RS14030 or MetaCyc_GJWY_1525_MONOMER or MetaCyc_GJWY_2788_MONOMER.
- H2O + NAD(+) + L-phenylalanine ⇌ H(+) + NADH(2-) + NH4(+) + keto-phenylpyruvate in the intracellular. L-phenylalanine:NAD+ oxidoreductase (deaminating) (EC 1.4.1.20, 1.4.1.9), encoded by GPOL_RS11645 or GPOL_RS13640 or cobC or GPOL_RS22390 or hisC or MetaCyc_GJWY_4510_MONOMER.
- H(+) + anthranilate + H2O + pyruvate ⇌ NH4(+) + chorismate(2-) in the intracellular. chorismate pyruvate-lyase (amino-accepting; anthranilate-forming) (EC 4.1.3.27), encoded by GPOL_RS13595.
- chorismate(2-) + phosphate ⇌ 5-O-(1-carboxylatovinyl)-3-phosphonatoshikimate in the intracellular. 5-O-(1-Carboxyvinyl)-3-phosphoshikimate phosphate-lyase (chorismate-forming) (EC 4.2.3.5), encoded by aroC or MetaCyc_GJWY_2231_MONOMER.
- 3-phosphoshikimate + phosphoenolpyruvate ⇌ 5-O-(1-carboxylatovinyl)-3-phosphonatoshikimate + phosphate in the intracellular. Phosphoenolpyruvate:3-phosphoshikimate 5-O-(1-carboxyvinyl)-transferase (EC 2.5.1.19), encoded by aroA or MetaCyc_GJWY_3444_MONOMER.
- H(+) + anthranilate + pyruvate + L-glutamate ⇌ chorismate(2-) + L-glutamine zwitterion in the intracellular. Chorismate pyruvate-lyase (amino-accepting) (EC 4.1.3.27), encoded by GPOL_RS13595 or MetaCyc_GJWY_21_MONOMER or MetaCyc_GJWY_2702_MONOMER.
- chorismate(2-) ⇌ prephenate in the intracellular. Chorismate pyruvatemutase (EC 5.4.99.5), encoded by GPOL_RS19255 or MetaCyc_GJWY_3834_MONOMER.
- H2O + dioxygen + L-phenylalanine ⇌ NH4(+) + keto-phenylpyruvate + hydrogen peroxide in the intracellular. L-Phenylalanine:oxygen oxidoreductase (deaminating) (EC 1.4.3.2), encoded by GPOL_RS11645 or GPOL_RS13640 or cobC or GPOL_RS22390 or hisC.
- H(+) + H2O + dioxygen + L-tyrosine zwitterion ⇌ H(+) + NH4(+) + 3-(4-hydroxyphenyl)pyruvate + hydrogen peroxide in the intracellular. L-Tyrosine:oxygen oxidoreductase (deaminating) (EC 1.4.3.2), encoded by GPOL_RS11645 or GPOL_RS13640 or cobC or GPOL_RS22390 or hisC.
- pyruvate + L-tyrosine zwitterion ⇌ 3-(4-hydroxyphenyl)pyruvate + L-alanine zwitterion in the intracellular. L-tyrosine:pyruvate aminotransferase (EC 2.6.1.58), encoded by GPOL_RS11645 or GPOL_RS13640 or cobC or GPOL_RS22390 or hisC.
- pyruvate + L-phenylalanine ⇌ keto-phenylpyruvate + L-alanine zwitterion in the intracellular. L-phenylalanine:pyruvate aminotransferase (EC 2.6.1.58), encoded by GPOL_RS11645 or GPOL_RS13640 or cobC or GPOL_RS22390 or hisC.
- 2-oxoglutarate + L-phenylalanine ⇌ keto-phenylpyruvate + L-glutamate in the intracellular. L-Phenylalanine:2-oxoglutarate aminotransferase (EC 2.6.1.1, 2.6.1.24, 2.6.1.42, 2.6.1.5, 2.6.1.57, 2.6.1.58, 2.6.1.60, 2.6.1.7, 2.6.1.9), encoded by GPOL_RS11645 or GPOL_RS13640 or cobC or GPOL_RS22390 or hisC or MetaCyc_GJWY_4619_MONOMER.
- H2O + L-tryptophan zwitterion ⇌ indole + L-serine in the intracellular. L-serine hydro-lyase (adding indole; L-tryptophan-forming) (EC 4.2.1.122, 4.2.1.20), encoded by trpB or GPOL_RS24865 or trpA or MetaCyc_GJWY_2698_MONOMER or MetaCyc_GJWY_2699_MONOMER or MetaCyc_GJWY_4945_MONOMER.
- anthranilate + 5-phosphoribosyl diphosphate ⇌ diphosphate(3-) + N-(5-phosphonato-beta-D-ribosyl)anthranilate in the intracellular. N-(5-Phospho-D-ribosyl)anthranilate:pyrophosphate phosphoribosyl-transferase (EC 2.4.2.18), encoded by trpD or MetaCyc_GJWY_2804_MONOMER.
- N-(5-phosphonato-beta-D-ribosyl)anthranilate ⇌ 1-(2-carboxylatophenylamino)-1-deoxy-D-ribulose 5-phosphate(3-) in the intracellular. N-(5-Phospho-beta-D-ribosyl)anthranilate ketol-isomerase (EC 5.3.1.24), encoded by priA or MetaCyc_GJWY_2700_MONOMER.

Subsystem: Phenylalanine, tyrosine and tryptophan biosynthesis